One subsystem of yeast_1 (YeastsModels), a genome-scale metabolic model of Saccharomyces cerevisiae: 29 reactions.

reaction | equation | compartment | EC | gene rule | PMID
4-amino-4-deoxychorismate synthase | chorismate + L-Glutamine <-> 4-amino-4-deoxychorismate + L-Glutamate | cytoplasm | 2.6.1.85 | - | -
dihydrofolate synthase | ATP + Dihydropteroate + L-Glutamate <-> ADP + 7,8-Dihydrofolate + H+ + Phosphate | cytoplasm | 6.3.2.17 | - | 11731153
dihydrofolate reductase | 7,8-Dihydrofolate + H+ + NADPH <-> NADP+ + 5,6,7,8-Tetrahydrofolate | cytoplasm | 1.5.1.3 | - | -
formate-tetrahydrofolate ligase | ATP + Formate + 5,6,7,8-Tetrahydrofolate <-> 10-Formyltetrahydrofolate + ADP + Phosphate | cytoplasm | 1.5.1.5 | - | -
5-Formyltetrahydrofolate:10-Formyltetrahydrofolate isomerase | 5-Formyltetrahydrofolate + ATP + H2O <-> 10-Formyltetrahydrofolate + ADP + H+ + Phosphate | cytoplasm | - | - | -
methenyltetrahydrofolate cyclohydrolase | H2O + 5,10-Methenyltetrahydrofolate <-> 10-Formyltetrahydrofolate + H+ | cytoplasm | 1.5.1.5 | - | -
Tetrahydrofolate:L-glutamate gamma-ligase (ADP-forming) | ATP + L-Glutamate + 5,6,7,8-Tetrahydrofolate <-> ADP + H+ + Phosphate + Tetrahydrofolyl-[Glu](2) | cytoplasm | 6.3.2.17 | - | 10799479
4-aminobenzoate synthase | 4-amino-4-deoxychorismate <-> 4-Aminobenzoate + H+ + Pyruvate | cytoplasm | 4.1.3.38 | - | -
aspartate oxidase | L-Aspartate [cytoplasm] + FAD [mitochondrion] <-> H+ [cytoplasm] + Iminoaspartate [cytoplasm] + FADH2 [mitochondrion] | several | - | - | -
quinolinate synthase | Dihydroxyacetone phosphate + Iminoaspartate <-> 2 H2O + Phosphate + Quinolinate | cytoplasm | - | - | -
dihydrofolate reductase, mitochondrial | 7,8-Dihydrofolate + H+ + NADPH <-> NADP+ + 5,6,7,8-Tetrahydrofolate | mitochondrion | 1.5.1.3 | - | -
formate-tetrahydrofolate ligase, mitochondrial | ATP + Formate + 5,6,7,8-Tetrahydrofolate <-> 10-Formyltetrahydrofolate + ADP + Phosphate | mitochondrion | 1.5.1.5 | - | -
methenyltetrahydrifikate cyclohydrolase, mitochondrial | H2O + 5,10-Methenyltetrahydrofolate <-> 10-Formyltetrahydrofolate + H+ | mitochondrion | 1.5.1.5 | - | -
dihydroneopterin aldolase | Dihydroneopterin <-> 2-Amino-4-hydroxy-6-hydroxymethyl-7,8-dihydropteridine + Glycolaldehyde + H+ | mitochondrion | 4.1.2.25 | - | -
dihydropteroate synthase, mitochondrial | 2-Amino-4-hydroxy-6-hydroxymethyl-7,8-dihydropteridine + 4-Aminobenzoate <-> Dihydropteroate + H2O | mitochondrion | 4.1.2.25 | - | -
dihydropteroate synthase, mitochondrial | 2-Amino-4-hydroxy-6-hydroxymethyl-7,8-dihydropteridine diphosphate + 4-Aminobenzoate <-> Dihydropteroate + Diphosphate | mitochondrion | 4.1.2.25 | - | -
2-amino-4-hydroxy-6-hydroxymethyldihydropteridine diphosphokinase, mitochondrial | 2-Amino-4-hydroxy-6-hydroxymethyl-7,8-dihydropteridine + ATP <-> 2-Amino-4-hydroxy-6-hydroxymethyl-7,8-dihydropteridine diphosphate + AMP + H+ | mitochondrion | 4.1.2.25 | - | -
5-formethyltetrahydrofolate cyclo-ligase | 5-Formyltetrahydrofolate + ATP <-> ADP + 5,10-Methenyltetrahydrofolate + Phosphate | cytoplasm | 6.3.3.2 | - | -
methylenetetrahydrofolate dehydrogenase (NADP) | 5,10-Methylenetetrahydrofolate + NADP+ <-> 5,10-Methenyltetrahydrofolate + NADPH | cytoplasm | 1.5.1.5 | - | -
methylenetetrahydrofolate dehydrogenase (NAD) | 5,10-Methylenetetrahydrofolate + NAD+ <-> 5,10-Methenyltetrahydrofolate + NADH | cytoplasm | 1.5.1.15 | - | -
GTP cyclohydrolase I | GTP + H2O <-> 2-Amino-4-hydroxy-6-(erythro-1,2,3-trihydroxypropyl)dihydropteridine triphosphate + Formate + H+ | cytoplasm | 3.5.4.16 | - | -
alkaline phosphatase (Dihydroneopterin) | 2-Amino-4-hydroxy-6-(erythro-1,2,3-trihydroxypropyl)dihydropteridine triphosphate + 3 H2O <-> Dihydroneopterin + 2 H+ + 3 Phosphate | cytoplasm | 3.1.3.1 | - | -
Dihydroneopterin monophosphate dephosphorylase | Dihydroneopterin monophosphate + H2O <-> Dihydroneopterin + Phosphate | cytoplasm | 3.6.3.16 | - | -
Dihydroneopterin triphosphate pyrophosphatase | 2-Amino-4-hydroxy-6-(erythro-1,2,3-trihydroxypropyl)dihydropteridine triphosphate + H2O <-> Dihydroneopterin monophosphate + H+ + Diphosphate | cytoplasm | - | - | -
methylenetetrahydrofolate dehydrogenase (NADP), mitochondrial | 5,10-Methylenetetrahydrofolate + NADP+ <-> 5,10-Methenyltetrahydrofolate + NADPH | mitochondrion | 1.5.1.5 | - | -
5-formethyltetrahydrofolate cyclo-ligase, mitochondrial | 5-Formyltetrahydrofolate + ATP <-> ADP + 5,10-Methenyltetrahydrofolate + Phosphate | mitochondrion | - | - | -
tetrahydrofolate aminomethyltransferase, mitochondrial | H2O + 5,10-Methenyltetrahydrofolate <-> 5-Formyltetrahydrofolate + H+ | mitochondrion | 1.4.4.2 | - | -
5,10-methylenetetrahydrofolatereductase (NADPH) | 2 H+ + 5,10-Methylenetetrahydrofolate + NADPH <-> 5-Methyltetrahydrofolate + NADP+ | cytoplasm | 1.5.1.20 | - | -
5,10-methylenetetrahydrofolatereductase (NADPH) | 2 H+ + 5,10-Methylenetetrahydrofolate + NADPH <-> 5-Methyltetrahydrofolate + NADP+ | cytoplasm | 1.5.1.20 | - | -

Subsystem: Folate Metabolism